Pathway: Pentose phosphate pathway - Acidovorax carolinensis NA3
KEGG pathway acin00030
Organism: Acidovorax carolinensis NA3 (Prokaryotes > Bacteria > Betaproteobacteria > Acidovorax)
Derived from the reference map by orthology, which does not show that the pathway is active here.
Class: Metabolism > Carbohydrate metabolism

Pentose phosphate pathway, non-oxidative phase, fructose-6P => ribose-5P (module M00007, complete in this genome)
1. D-Fructose 6-phosphate + D-Glyceraldehyde 3-phosphate <=> D-Erythrose 4-phosphate + D-Xylulose 5-phosphate (R01067, EC 2.2.1.1). Catalysed by transketolase: CBP34_18410.
2. D-Erythrose 4-phosphate + D-Fructose 6-phosphate <=> Sedoheptulose 7-phosphate + D-Glyceraldehyde 3-phosphate. Sedoheptulose 7-phosphate + D-Glyceraldehyde 3-phosphate <=> D-Erythrose 4-phosphate + D-Fructose 6-phosphate (R08575, EC 2.2.1.2). Catalysed by transaldolase: CBP34_03210.
3. Sedoheptulose 7-phosphate + D-Glyceraldehyde 3-phosphate <=> D-Ribose 5-phosphate + D-Xylulose 5-phosphate (R01641, EC 2.2.1.1). Catalysed by transketolase: CBP34_18410.
4. D-Xylulose 5-phosphate <=> D-Ribulose 5-phosphate. D-Ribulose 5-phosphate <=> D-Xylulose 5-phosphate (R01529, EC 5.1.3.1). Catalysed by ribulose-phosphate 3-epimerase: CBP34_17925.
5. D-Ribulose 5-phosphate <=> D-Ribose 5-phosphate. D-Ribose 5-phosphate <=> D-Ribulose 5-phosphate (R01056, EC 5.3.1.6). Catalysed by ribose 5-phosphate isomerase A: CBP34_09865.

Pentose phosphate pathway (Pentose phosphate cycle) (module M00004, partly present)
1. beta-D-Glucose 6-phosphate => D-Glucono-1,5-lactone 6-phosphate. beta-D-Glucose 6-phosphate + NADP+ <=> D-Glucono-1,5-lactone 6-phosphate + NADPH + H+ (R02736, EC 1.1.1.363, 1.1.1.49). Catalysed by glucose-6-phosphate 1-dehydrogenase: CBP34_03220. Alternatively: beta-D-Glucose 6-phosphate + NAD+ <=> D-Glucono-1,5-lactone 6-phosphate + NADH + H+ (R10907, EC 1.1.1.363). Catalysed by glucose-6-phosphate 1-dehydrogenase: CBP34_03220.
2. D-Glucono-1,5-lactone 6-phosphate => 6-Phospho-D-gluconate. Reaction R02035. No gene is listed for this step.
3. 6-Phospho-D-gluconate => D-Ribulose 5-phosphate. Reaction R01528 or R10221. No gene is listed for this step.
4. D-Ribulose 5-phosphate <=> D-Xylulose 5-phosphate. Reaction R01529 (CBP34_17925), as in step 4 of module M00007.
5. From the product of step 3: D-Ribulose 5-phosphate <=> D-Ribose 5-phosphate. Reaction R01056 (CBP34_09865), as in step 5 of module M00007.
6. D-Ribose 5-phosphate + D-Xylulose 5-phosphate <=> Sedoheptulose 7-phosphate + D-Glyceraldehyde 3-phosphate. Reaction R01641 (CBP34_18410), as in step 3 of module M00007.
7. Sedoheptulose 7-phosphate + D-Glyceraldehyde 3-phosphate <=> D-Erythrose 4-phosphate + D-Fructose 6-phosphate. Reaction R08575 (CBP34_03210), as in step 2 of module M00007.
8. D-Erythrose 4-phosphate + D-Xylulose 5-phosphate <=> D-Fructose 6-phosphate + D-Glyceraldehyde 3-phosphate. Reaction R01067 (CBP34_18410), as in step 1 of module M00007.
9. D-Fructose 6-phosphate <=> alpha-D-Glucose 6-phosphate. alpha-D-Glucose 6-phosphate <=> D-Fructose 6-phosphate (R13199, EC 5.3.1.9). Catalysed by glucose-6-phosphate isomerase: CBP34_03225.
10. alpha-D-Glucose 6-phosphate <=> beta-D-Glucose 6-phosphate (R02739, EC 5.3.1.9). Catalysed by glucose-6-phosphate isomerase: CBP34_03225.

Entner-Doudoroff pathway, glucose-6P => glyceraldehyde-3P + pyruvate (module M00008, partly present)
1. beta-D-Glucose 6-phosphate => D-Glucono-1,5-lactone 6-phosphate. Reaction R02736 (CBP34_03220), as in step 1 of module M00004.
2. D-Glucono-1,5-lactone 6-phosphate => 6-Phospho-D-gluconate. Reaction R02035. No gene is listed for this step.
3. 6-Phospho-D-gluconate => 2-Dehydro-3-deoxy-6-phospho-D-gluconate. 6-Phospho-D-gluconate <=> 2-Dehydro-3-deoxy-6-phospho-D-gluconate + H2O (R02036, EC 4.2.1.12). Catalysed by phosphogluconate dehydratase: CBP34_03235.
4. 2-Dehydro-3-deoxy-6-phospho-D-gluconate <=> D-Glyceraldehyde 3-phosphate + Pyruvate (R05605, EC 4.1.2.14). Catalysed by 2-dehydro-3-deoxyphosphogluconate aldolase / (4S)-4-hydroxy-2-oxoglutarate aldolase: CBP34_03240.

Formaldehyde assimilation, ribulose monophosphate pathway (module M00345, partly present)
1. D-Ribulose 5-phosphate + Formaldehyde <=> D-arabino-Hex-3-ulose 6-phosphate. Reaction R05338. No gene is listed for this step.
2. D-arabino-Hex-3-ulose 6-phosphate <=> D-Fructose 6-phosphate. Reaction R05339. No gene is listed for this step.
3. D-Fructose 6-phosphate => D-Fructose 1,6-bisphosphate. ATP + D-Fructose 6-phosphate <=> ADP + D-Fructose 1,6-bisphosphate (R00756, EC 2.7.1.11). Catalysed by 6-phosphofructokinase 2: CBP34_17620.
4. D-Fructose 1,6-bisphosphate <=> D-Glyceraldehyde 3-phosphate. D-Fructose 1,6-bisphosphate <=> Glycerone phosphate + D-Glyceraldehyde 3-phosphate (R01068, EC 4.1.2.13). Catalysed by fructose-bisphosphate aldolase, class II: CBP34_18365.

Further reactions
* D-Ribose 5-phosphate <=> 5-Phospho-alpha-D-ribose 1-diphosphate. ATP + D-Ribose 5-phosphate <=> AMP + 5-Phospho-alpha-D-ribose 1-diphosphate (R01049, EC 2.7.6.1). Catalysed by ribose-phosphate pyrophosphokinase: CBP34_09740, CBP34_07055, CBP34_15545.
* D-Fructose 1,6-bisphosphate => D-Fructose 6-phosphate. D-Fructose 1,6-bisphosphate + H2O <=> D-Fructose 6-phosphate + Orthophosphate (R00762, EC 3.1.3.11). Catalysed by fructose-1,6-bisphosphatase I: CBP34_11985.
* alpha-D-Glucose 6-phosphate <=> beta-D-Fructose 6-phosphate (R02740, EC 5.3.1.9). Catalysed by glucose-6-phosphate isomerase: CBP34_03225.
* D-Gluconic acid <=> 2-Keto-D-gluconic acid. D-Gluconic acid + NADP+ <=> 2-Keto-D-gluconic acid + NADPH + H+ (R01739, EC 1.1.1.215). Catalysed by glyoxylate/hydroxypyruvate/2-ketogluconate reductase: CBP34_08095.
* D-Glycerate => 2-Phospho-D-glycerate. D-Glycerate + ATP <=> 2-Phospho-D-glycerate + ADP (R08572, EC 2.7.1.165). Catalysed by glycerate 2-kinase: CBP34_10680.
* D-Glucono-1,5-lactone => D-Gluconic acid. D-Glucono-1,5-lactone + H2O <=> D-Gluconic acid (R01519, EC 3.1.1.17). Catalysed by gluconolactonase: CBP34_05680.
* D-Ribose 1,5-bisphosphate => 5-Phospho-alpha-D-ribose 1-diphosphate. D-Ribose 1,5-bisphosphate + ATP <=> 5-Phospho-alpha-D-ribose 1-diphosphate + ADP (R06836, EC 2.7.4.23). Catalysed by ribose 1,5-bisphosphokinase: CBP34_01935.

Modules complete in this genome
* PRPP biosynthesis, ribose-5P => PRPP (M00005)
* Pentose phosphate pathway, non-oxidative phase, fructose-6P => ribose-5P (M00007)
